One subsystem of AGORA 1.03 Sulfolobus solfataricus P2, a genome-scale metabolic model of Sulfolobus solfataricus P2: 9 reactions and 3 genes.

1. Cytosine Deaminase, EC 3.5.4.1
   cytosine + H2O + H+ -> Ammonium + uracil  (cytosol)
   Genes: g.637.peg.1156

2. Dihydropyrimidinase (5, 6-Dihydrouracil), EC 3.5.2.2
   5,6-dihydrouracil + H2O -> N-carbamoyl-beta-alaninate + H+  (cytosol)
   Genes: g.637.peg.742

3. Dihydropyrimidinase (Dihydrothymine), EC 3.5.2.2
   5,6-dihydrothymine + H2O -> 3-Ureidoisobutyrate + H+  (cytosol)
   Genes: g.637.peg.742

4. DUTP Diphosphatase, EC 3.6.1.-, 3.6.1.23, 3.6.1.9
   dUTP + H2O -> dUMP + H+ + Diphosphate  (cytosol)
   Genes: g.637.peg.654

5. 5-Nucleotidase (dUMP), EC 3.1.3.5, 3.1.3.89
   dUMP + H2O -> Deoxyuridine + phosphate  (cytosol)

6. 5-Methylcytosine aminohydrolase
   5-Methylcytosine + H2O + H+ -> Ammonium + Thymine  (cytosol)
   Genes: g.637.peg.1156

7. 5-Nucleotidase (UMP), EC 3.1.3.5
   H2O + UMP -> phosphate + Uridine  (cytosol)

8. 5-Nucleotidase (CMP), EC 3.1.3.5, 3.1.3.91
   CMP + H2O -> Cytidine + phosphate  (cytosol)

9. 5-Nucleotidase (dTMP), EC 3.1.3.35, 3.1.3.5, 3.1.3.89
   dTMP + H2O -> phosphate + Thymidine  (cytosol)

Genes: g.637.peg.1156, g.637.peg.742, g.637.peg.654

Subsystem: Pyrimidine catabolism